# Cardiolipin Biosynthesis CL(10:0/13:0/16:0/i-21:0) (SMP0598894)

Organism: Rattus norvegicus
Category: Metabolite Pathway / Metabolic
Propagated by homology from SMP0177060

## Summary
Cardiolipin (CL) is an important component of the inner mitochondrial membrane where it constitutes about 20% of the total lipid composition. It is essential for the optimal function of numerous enzymes that are involved in mitochondrial energy metabolism (Wikipedia). Cardiolipin biosynthesis occurs mainly in the mitochondria, but there also exists an alternative synthesis route for CDP-diacylglycerol that takes place in the endoplasmic reticulum. This second route may supplement this pathway. All membrane-localized enzymes are coloured dark green in the image. First, dihydroxyacetone phosphate (or glycerone phosphate) from glycolysis is used by the cytosolic enzyme glycerol-3-phosphate dehydrogenase [NAD(+)] to synthesize sn-glycerol 3-phosphate. Second, the mitochondrial outer membrane enzyme glycerol-3-phosphate acyltransferase esterifies an acyl-group to the sn-1 position of sn-glycerol 3-phosphate to form 1-acyl-sn-glycerol 3-phosphate (lysophosphatidic acid or LPA). Third, the enzyme 1-acyl-sn-glycerol-3-phosphate acyltransferase converts LPA into phosphatidic acid (PA or 1,2-diacyl-sn-glycerol 3-phosphate) by esterifying an acyl-group to the sn-2 position of the glycerol backbone. PA is then transferred to the inner mitochondrial membrane to continue cardiolipin synthesis. Fourth, magnesium-dependent phosphatidate cytidylyltransferase catalyzes the conversion of PA into CDP-diacylglycerol. Fifth, CDP-diacylglycerol--glycerol-3-phosphate 3-phosphatidyltransferase synthesizes phosphatidylglycerophosphate (PGP). Sixth, phosphatidylglycerophosphatase and protein-tyrosine phosphatase dephosphorylates PGP to form phosphatidylglycerol (PG). Last, cardiolipin synthase catalyzes the synthesis of cardiolipin by transferring a phosphatidyl group from a second CDP-diacylglycerol to PG. It requires a divalent metal cation cofactor.

## References
PMID 15057822, PMID 22673903, PMID 15489334, PMID 15632090